Glyoxylate and dicarboxylate metabolism in Kribbella flavida (strain DSM 17836 / JCM 10339 / NBRC 14399)
Subsystem of Path2Models BMID000000140666, a genome-scale metabolic model of Kribbella flavida (strain DSM 17836 / JCM 10339 / NBRC 14399). It holds 37 reactions and 81 genes.
The model assigns no subsystems; reactions are grouped by the KEGG pathway of their KEGG reaction, so a group may be only a fragment of its pathway. Arrows are two-way because the pipeline did not curate directions.

- H2O + cis-aconitate(3-) ⇌ isocitrate(3-) in the intracellular. isocitrate hydro-lyase (cis-aconitate-forming) (EC 4.2.1.3), encoded by Kfla_3756.
- H2O + cis-aconitate(3-) ⇌ citrate in the intracellular. citrate hydro-lyase (cis-aconitate-forming) (EC 4.2.1.3, 4.2.1.4), encoded by Kfla_3756 or MetaCyc_GI0F_3793_MONOMER.
- H2O + acetyl-CoA(4-) + oxaloacetate ⇌ H(+) + CoA + citrate in the intracellular. acetyl-CoA:oxaloacetate C-acetyltransferase (thioester-hydrolysing) (EC 2.3.3.1, 2.3.3.3, 4.1.3.7), encoded by Kfla_3646 or Kfla_4961 or Kfla_4962 or Kfla_5891 or Kfla_6088 or Kfla_4563 or Kfla_5401 or MetaCyc_GI0F_3683_MONOMER or MetaCyc_GI0F_5004_MONOMER or MetaCyc_GI0F_5944_MONOMER or MetaCyc_GI0F_6141_MONOMER.
- CoA + acetoacetyl-CoA(4-) ⇌ 2 acetyl-CoA(4-) in the intracellular. Acetyl-CoA:acetyl-CoA C-acetyltransferase (EC 2.3.1.16, 2.3.1.9), encoded by Kfla_2220 or Kfla_3396 or Kfla_3679 or Kfla_4986.
- H2O + acetyl-CoA(4-) + glyoxylate ⇌ H(+) + CoA + (S)-malate in the intracellular. acetyl-CoA:glyoxylate C-acetyltransferase (thioester-hydrolysing, carboxymethyl-forming) (EC 2.3.3.9, 4.1.3.2), encoded by Kfla_0722 or MetaCyc_GI0F_735_MONOMER.
- H(+) + NADH(2-) + oxaloacetate ⇌ NAD(+) + (S)-malate in the intracellular. (S)-malate:NAD+ oxidoreductase (EC 1.1.1.299, 1.1.1.37, 1.1.1.38), encoded by Kfla_1287.
- formate + NAD(+) ⇌ NADH(2-) + CO(2) in the intracellular. Formate:NAD+ oxidoreductase (EC 1.2.1.2), encoded by Kfla_2117 or MetaCyc_GI0F_2137_MONOMER or MetaCyc_GI0F_5370_MONOMER.
- H(+) + 2 glyoxylate ⇌ CO(2) + 2-hydroxy-3-oxopropanoate in the intracellular. glyoxylate carboxy-lyase (dimerizing; tartronate-semialdehyde-forming) (EC 4.1.1.47), encoded by Kfla_2126 or MetaCyc_GI0F_2146_MONOMER.
- 3-hydroxypyruvate ⇌ 2-hydroxy-3-oxopropanoate in the intracellular. hydroxypyruvate aldose-ketose-isomerase (EC 5.3.1.22), encoded by Kfla_2125 or Kfla_4633 or MetaCyc_GI0F_2145_MONOMER or MetaCyc_GI0F_4671_MONOMER.
- H(+) + NADH(2-) + 2-hydroxy-3-oxopropanoate ⇌ D-glycerate + NAD(+) in the intracellular. (R)-Glycerate:NAD+ oxidoreductase (EC 1.1.1.-, 1.1.1.60), encoded by Kfla_2136 or Kfla_4631 or Kfla_4965 or MetaCyc_GI0F_2156_MONOMER or MetaCyc_GI0F_5008_MONOMER.
- H(+) + 3-phospho-D-glycerate + ADP ⇌ D-glycerate + ATP in the intracellular. ATP:(R)-glycerate 3-phosphotransferase (EC 2.7.1.31), encoded by Kfla_2767 or MetaCyc_GI0F_2795_MONOMER.
- H(+) + 2-hydroxy-3-oxopropanoate + NADPH ⇌ D-glycerate + NADP(+) in the intracellular. (R)-Glycerate:NADP+ oxidoreductase (EC 1.1.1.60), encoded by Kfla_2136 or Kfla_4631 or Kfla_4965 or MetaCyc_GI0F_2156_MONOMER or MetaCyc_GI0F_5008_MONOMER or MetaCyc_GI0F_4669_MONOMER.
- CO(2) + crotonoyl-CoA(4-) + NADPH ⇌ (2S)-ethylmalonyl-CoA + NADP(+) in the intracellular. ethylmalonyl-CoA:NADP+ oxidoreductase (decarboxylating) (EC 1.3.1.85), encoded by Kfla_4989.
- (2S)-ethylmalonyl-CoA ⇌ (S)-ethylmalonyl-CoA in the intracellular. (2S)-ethylmalonyl-CoA epimerase (EC 5.1.99.1), encoded by Kfla_4987.
- (S)-ethylmalonyl-CoA ⇌ methylsuccinyl-CoA in the intracellular. (2R)-ethylmalonyl-CoA CoA-carbonylmutase, encoded by Kfla_5026.
- H(+) + NADPH + glyoxylate ⇌ glycolate + NADP(+) in the intracellular. glycolate:NADP+ oxidoreductase (EC 1.1.1.26, 1.1.1.79), encoded by Kfla_1793 or Kfla_6052 or Kfla_6628.
- hydrogen peroxide + glyoxylate ⇌ glycolate + dioxygen in the intracellular. Glycolate:oxygen 2-oxidoreductase (EC 1.1.3.-, 1.1.3.15), encoded by Kfla_1793 or Kfla_6052 or Kfla_6628.
- H2O + 2-phosphonatoglycolate(3-) ⇌ glycolate + phosphate in the intracellular. 2-Phosphoglycolate phosphohydrolase (EC 3.1.3.18), encoded by Kfla_0383 or Kfla_6580.
- H(+) + NADH(2-) + glyoxylate ⇌ glycolate + NAD(+) in the intracellular. Glycolate:NAD+ oxidoreductase (EC 1.1.1.26, 1.1.1.29, 1.1.1.79), encoded by Kfla_1793 or Kfla_6052 or Kfla_6628.
- AH2 + glyoxylate ⇌ glycolate + an oxidized electron acceptor in the intracellular. glycolate:acceptor 2-oxidoreductase (EC 1.1.99.14), encoded by Kfla_1793 or Kfla_6052 or Kfla_6628 or MetaCyc_GI0F_6691_MONOMER.
- glycine + (6S)-5,6,7,8-tetrahydrofolate + NAD(+) ⇌ NADH(2-) + CO(2) + NH4(+) + (6R)-5,10-methylenetetrahydrofolate in the intracellular. glycine synthase (EC 1.4.4.2, 1.8.1.4, 2.1.2.10), encoded by Kfla_3172 or Kfla_2693 or MetaCyc_GI0F_3207_MONOMER.
- H(+) + CO(2) + ferrocytochrome b1 ⇌ formate + ferricytochrome b1 in the intracellular. Formate:ferricytochrome-b1 oxidoreductase (EC 1.2.2.1), encoded by MetaCyc_GI0F_2137_MONOMER.
- formamide + H2O ⇌ NH4(+) + formate in the intracellular. Formamide amidohydrolase (EC 3.5.1.49), encoded by MetaCyc_GI0F_6947_MONOMER.
- H2O + N-formyl-L-methioninate ⇌ formate + L-methionine zwitterion in the intracellular. N-Formyl-L-methionine amidohydrolase (EC 3.5.1.31), encoded by MetaCyc_GI0F_5735_MONOMER.
- H2O + 10-formyltetrahydrofolate(2-) ⇌ H(+) + formate + (6S)-5,6,7,8-tetrahydrofolate in the intracellular. 10-Formyltetrahydrofolate amidohydrolase (EC 3.5.1.10), no gene assigned.
- (6R)-5,10-methylenetetrahydrofolate + H2O + glycine ⇌ L-serine + (6S)-5,6,7,8-tetrahydrofolate in the intracellular. 5,10-Methylenetetrahydrofolate:glycine hydroxymethyltransferase (EC 2.1.2.1), encoded by Kfla_3330 or Kfla_2693 or MetaCyc_GI0F_1082_MONOMER or MetaCyc_GI0F_4840_MONOMER or MetaCyc_GI0F_3360_MONOMER.
- L-serine + glyoxylate ⇌ glycine + 3-hydroxypyruvate in the intracellular. L-Serine:glyoxylate aminotransferase (EC 2.6.1.45), encoded by Kfla_3330.
- 2-oxoglutarate + glycine ⇌ glyoxylate + L-glutamate in the intracellular. Glycine:2-oxoglutarate aminotransferase (EC 2.6.1.4, 2.6.1.44), encoded by Kfla_5015.
- H(+) + L-glutamine zwitterion + ADP + phosphate ⇌ NH4(+) + ATP + L-glutamate in the intracellular. L-Glutamate:ammonia ligase (ADP-forming) (EC 6.3.1.2), encoded by Kfla_1326 or Kfla_2621 or Kfla_2670 or MetaCyc_GI0F_2649_MONOMER or MetaCyc_GI0F_2698_MONOMER or MetaCyc_GI0F_1341_MONOMER.
- 2 H(+) + 2 reduced ferredoxin + 2-oxoglutarate + L-glutamine zwitterion ⇌ 2 oxidized ferredoxin + 2 L-glutamate in the intracellular. L-glutamate:ferredoxin oxidoreductase (transaminating) (EC 1.4.7.1), encoded by MetaCyc_GI0F_3102_MONOMER.
- pyruvate + glyoxylate ⇌ 4-hydroxy-2-oxoglutarate(2-) in the intracellular. 4-hydroxy-2-oxoglutarate glyoxylate-lyase (pyruvate-forming) (EC 4.1.1.3, 4.1.2.14, 4.1.3.16), encoded by Kfla_1967 or Kfla_4966 or Kfla_6165 or MetaCyc_GI0F_1985_MONOMER or MetaCyc_GI0F_5009_MONOMER or MetaCyc_GI0F_6218_MONOMER.
- 2 H2O + dioxygen ⇌ 2 hydrogen peroxide in the intracellular. hydrogen-peroxide:hydrogen-peroxide oxidoreductase (EC 1.11.1.21, 1.11.1.6), encoded by Kfla_0413 or MetaCyc_GI0F_2455_MONOMER or MetaCyc_GI0F_422_MONOMER or MetaCyc_GI0F_3957_MONOMER or MetaCyc_GI0F_4257_MONOMER.
- 2 H(+) + 3-phospho-D-glycerate + 2-phosphonatoglycolate(3-) ⇌ D-ribulose 1,5-bisphosphate(4-) + dioxygen in the intracellular. D-Ribulose 1,5-bisphosphate oxygenase (EC 4.1.1.-, 4.1.1.39), encoded by Kfla_3733 or Kfla_6971.
- succinyl-CoA(5-) ⇌ (R)-methylmalonyl-CoA(5-) in the intracellular. (R)-Methylmalonyl-CoA CoA-carbonylmutase (EC 5.4.99.2), encoded by Kfla_1266 or Kfla_1344 or Kfla_4977.
- (R)-methylmalonyl-CoA(5-) ⇌ (S)-methylmalonyl-CoA(5-) in the intracellular. Methylmalonyl-CoA epimerase (EC 5.1.99.1), encoded by Kfla_4987.
- H(+) + (S)-methylmalonyl-CoA(5-) + ADP + phosphate ⇌ ATP + bicarbonate + propionyl-CoA(4-) in the intracellular. Propanoyl-CoA:carbon-dioxide ligase (ADP-forming) (EC 6.4.1.3), encoded by Kfla_0112 or Kfla_1439.
- H2O + crotonoyl-CoA(4-) ⇌ (R)-3-hydroxybutanoyl-CoA(4-) in the intracellular. (3R)-3-Hydroxybutanoyl-CoA hydro-lyase (EC 1.1.1.36, 4.2.1.55), no gene assigned.